AGORA2 Escherichia coli MS 116 1: Arginine and proline metabolism
Organism: Escherichia coli MS 116 1
44 reactions and 65 genes.

reaction | equation | compartment | EC | gene rule | PMID
1-Pyrroline-4-hydroxy-2-carboxylate aminohydrolase (decyclizing) | 1-Pyrroline-4-hydroxy-2-carboxylate + Water + proton <=> 2,5-Dioxopentanoate + Ammonium | cytosol | 3.5.4.22 | HMPREF9541_RS15985 | -
5-deoxyadenosine nuclosidase | 5-Deoxyadenosine + Water => 5-deoxyribose + Adenine | cytosol | - | - | -
Trans-aconitate methyltransferase | trans-Aconitate + S-Adenosyl-L-methionine => E-3-carboxy-2-pentenedioate 6-methyl ester + S-Adenosyl-L-homocysteine | cytosol | 2.1.1.144 | HMPREF9541_RS04025 or WP_001286604.1 | -
S-Adenosyl-L-methionine:[myelin-basic-protein]-arginine N-omega methyltransferase | S-Adenosyl-L-methionine + [Myeline basic protein] L-arginine <=> S-Adenosyl-L-homocysteine + proton + [Myeline basic protein] N(omega)-methyl-L-arginine | cytosol | - | WP_000096011.1 | -
acetylornithine transaminase | N(2)-acetyl-L-ornithine + 2-Oxoglutarate <=> 2-acetamido-5-oxopentanoate + L-glutamate | cytosol | 2.6.1.11 | 749538.3.1695_7.peg | -
glutamate 5-kinase | ATP + L-glutamate => ADP + L-Glutamate 5-phosphate | cytosol | 2.7.2.11 | 749538.3.865.peg | -
Glutamate-5-semialdehyde dehydrogenase, reversible | L-Glutamate 5-phosphate + proton + Nicotinamide adenine dinucleotide phosphate - reduced <=> L-Glutamate 5-semialdehyde + Nicotinamide adenine dinucleotide phosphate + hydrogenphosphate | cytosol | 1.2.1.41 | HMPREF9541_RS18335 | -
ornithine transacetylase | N(2)-acetyl-L-ornithine + L-glutamate <=> N-acetyl-L-glutamate(2-) + Ornithine | cytosol | 2.3.1.35 | 749538.3.1696.peg | -
acetylglutamate kinase | N-acetyl-L-glutamate(2-) + ATP => N-acetyl-L-gamma-glutamyl phosphate(3-) + ADP | cytosol | 2.7.2.8 | (HMPREF9541_RS14780 or WP_001375338.1) or (HMPREF9541_RS14780 or WP_001375338.1) | -
L-Arginine:glycine amidinotransferase | 4-Aminobutanoate + L-arginine <=> 4-Guanidinobutanoate + Ornithine | cytosol | - | HMPREF9541_RS14720 or HMPREF9541_RS00595 or HMPREF9541_RS17745 or HMPREF9541_RS19250 | -
4-Guanidinobutanoate amidinohydrolase | 4-Guanidinobutanoate + Water <=> 4-Aminobutanoate + Urea | cytosol | - | WP_001301240.1 or HMPREF9541_RS15690 | -
Adenosylmethionine Decarboxylase | S-Adenosyl-L-methionine + proton => S-Adenosylmethioninamine + Carbon dioxide | cytosol | 4.1.1.50 | HMPREF9541_RS08555 | -
allophanate hydrolase | Allophanate + Water + 3 proton => 2 Carbon dioxide + 2 Ammonium | cytosol | 3.5.1.54 | WP_000912724.1 or (HMPREF9541_RS18710 and HMPREF9541_RS18705) | -
amidase | 4-Guanidinobutanamide + Water => 4-Guanidinobutanoate + Ammonium | cytosol | 3.5.1.4 | HMPREF9541_RS18455 | -
amidase | Water + 2-Phenylacetamide => Ammonium + phenylacetate | cytosol | 3.5.1.4 | HMPREF9541_RS18455 | -
amidase | Acetamide + Water => Acetate + Ammonium | cytosol | 3.5.1.4 | HMPREF9541_RS18455 | -
amidase | Acrylamide + Water => acrylate + Ammonium | cytosol | 3.5.1.4 | HMPREF9541_RS18455 | -
arginine decarboxylase | L-arginine + proton => agmatinium(2+) + Carbon dioxide | cytosol | 4.1.1.19 | HMPREF9541_RS16725 or HMPREF9541_RS16965 or (WP_000671172.1 or WP_000978651.1 or WP_001300904.1 or HMPREF9541_RS09820) | -
agmatinase | agmatinium(2+) + Water => Putrescine + Urea | cytosol | 3.5.3.11 | WP_000105566.1 or HMPREF9541_RS16970 | -
Spermidine:putrescine 4-aminobutyltransferase | Putrescine + Spermidine <=> trimethylenediaminium + Homospermidine | cytosol | - | WP_001295694.1 or HMPREF9541_RS14680 | -
Putrescine:putrescine 4-aminobutyltransferase (ammonia-forming) | 2 Putrescine <=> Homospermidine + Ammonium | cytosol | - | WP_001295694.1 or HMPREF9541_RS14680 | -
Putrescine Transaminase | 2-Oxoglutarate + Putrescine => 4-Aminobutanal + L-glutamate | cytosol | 2.6.1.29 | WP_001375279.1 or HMPREF9541_RS05195 | -
Arginine racemase | L-arginine <=> D-arginine | cytosol | - | HMPREF9541_RS06425 or HMPREF9541_RS13730 | -
Arginine succinyltransferase | L-arginine + Succinyl-CoA => Coenzyme A + proton + N2-Succinyl-L-arginine | cytosol | 2.3.1.109 | HMPREF9541_RS02595 or WP_000989419.1 | -
Succinylarginine dihydrolase | 2 Water + 2 proton + N2-Succinyl-L-arginine => Carbon dioxide + 2 Ammonium + N2-Succinyl-L-ornithine | cytosol | 2.6.1.69 | HMPREF9541_RS02605 or WP_000994973.1 | -
Succinylornithine transaminase | 2-Oxoglutarate + N2-Succinyl-L-ornithine => L-glutamate + N2-Succinyl-L-glutamate 5-semialdehyde | cytosol | 2.6.1.81 | HMPREF9541_RS02590 | -
Succinylglutamic semialdehyde dehydrogenase | Water + Nicotinamide adenine dinucleotide + N2-Succinyl-L-glutamate 5-semialdehyde => 2 proton + Nicotinamide adenine dinucleotide - reduced + N2-Succinyl-L-glutamate | cytosol | 1.2.1.71 | HMPREF9541_RS02600 | -
Succinylglutamate desuccinylase | Water + N2-Succinyl-L-glutamate => L-glutamate + Succinate | cytosol | 3.5.1.96 | (HMPREF9541_RS02610 or WP_000368506.1) or (WP_000368506.1 or HMPREF9541_RS02610) | -
Carbamate kinase | ATP + Carbon dioxide + Ammonium => ADP + Carbamoyl phosphate + 2 proton | cytosol | - | HMPREF9541_RS10180 or HMPREF9541_RS10955 or WP_000855378.1 | -
N-acetylornithine carbamoyltransferase | N(2)-acetyl-L-ornithine + Carbamoyl phosphate => N-Acetyl-L-citrulline + hydrogenphosphate | cytosol | 2.1.3.9 | HMPREF9541_RS16980 or WP_000098614.1 or WP_000087280.1 or HMPREF9541_RS00600 | -
Creatinine iminohydrolase | creatinine + Water + proton <=> N-Methylhydantoin + Ammonium | cytosol | - | HMPREF9541_RS14390 or WP_001176295.1 | -
L-Erythro-4-Hydroxyglutamate:2-Oxoglutarate Aminotransferase | 2-Oxoglutarate + erythro-4-hydroxy-L-glutamate(1-) => 4-hydroxy-2-oxoglutarate(2-) + L-glutamate | cytosol | 2.6.1.1 | HMPREF9541_RS09180 or WP_000462687.1 | -
2-dehydro-3-deoxy-phosphogluconate aldolase | 4-hydroxy-2-oxoglutarate(2-) <=> glyoxylate + Pyruvate | cytosol | 4.1.2.14 | (HMPREF9541_RS02095 and HMPREF9541_RS02095) or HMPREF9541_RS02095 | -
gamma-glutamyl-gamma aminobutyric acid dehydrogenase | gamma-glutamyl-gamma-butyraldehyde + Water + Nicotinamide adenine dinucleotide phosphate <=> gamma-glutamyl-gamma aminobutyric acid + 2 proton + Nicotinamide adenine dinucleotide phosphate - reduced | cytosol | 1.2.1.- | HMPREF9541_RS14265 or (WP_000799956.1 or HMPREF9541_RS20350) | -
Gamma-glutamyl-gamma aminobutyric acid dehydrogenase, NAD | gamma-glutamyl-gamma-butyraldehyde + Water + Nicotinamide adenine dinucleotide <=> gamma-glutamyl-gamma aminobutyric acid + 2 proton + Nicotinamide adenine dinucleotide - reduced | cytosol | 1.2.1.- | HMPREF9541_RS14265 or (WP_000799956.1 or HMPREF9541_RS20350) | -
methylthioadenosine nucleosidase | 5-Methylthioadenosine + Water => 5-Methylthio-D-ribose + Adenine | cytosol | 3.2.2.16 | HMPREF9541_RS08750 and HMPREF9541_RS08750 | -
L-ProlineNADP+ 5-oxidoreductase | Nicotinamide adenine dinucleotide phosphate + L-proline <=> 1-Pyrroline-5-carboxylate + 2 proton + Nicotinamide adenine dinucleotide phosphate - reduced | cytosol | 1.5.1.2 | WP_001295331.1 or HMPREF9541_RS15855 | -
L-ProlineNAD+ 5-Oxidoreductase | Nicotinamide adenine dinucleotide + L-proline => 1-Pyrroline-5-carboxylate + 2 proton + Nicotinamide adenine dinucleotide - reduced | cytosol | 1.5.1.2, 1.5.99.8 | HMPREF9541_RS15855 or WP_001295331.1 | -
Proline Dehydrogenase | Flavin adenine dinucleotide oxidized + L-proline => 1-Pyrroline-5-carboxylate + Flavin adenine dinucleotide reduced + proton | cytosol | 1.5.-.-, 1.5.99.8 | HMPREF9541_RS09605 | -
Proline dehydrogenase (trans-4-Hydroxy-L-proline) | trans-4-hydroxy-L-proline + Flavin adenine dinucleotide oxidized <=> L-1-Pyrroline-3-hydroxy-5-carboxylate + Flavin adenine dinucleotide reduced + proton | cytosol | 1.5.99.8 | HMPREF9541_RS09605 | -
Glutathionylspermidine amidase | Glutathionylspermidine + Water => Reduced glutathione + Spermidine | cytosol | 3.5.1.78 | HMPREF9541_RS04805 | -
Glutathionylspermidine synthetase | ATP + Reduced glutathione + Spermidine => ADP + Glutathionylspermidine + proton + hydrogenphosphate | cytosol | 6.3.1.8 | HMPREF9541_RS04805 | -
Spermidine acetyltransferase | Acetyl-CoA + Spermidine => N(1)-acetylspermidinium(2+) + Coenzyme A + proton | cytosol | 2.3.1.57 | HMPREF9541_RS03880 or WP_001138581.1 | -
Spermidine acetyltransferase (N8) | Acetyl-CoA + Spermidine => Coenzyme A + proton + N(8)-acetylspermidinium(2+) | cytosol | 2.3.1.57, 2.6.1.29 | HMPREF9541_RS03880 or WP_001138581.1 | -